Glutathione metabolism in an organism or community that the file does not name
Subsystem of combined_model (LewisLabUCSD/celegans_reconciliation), a genome-scale metabolic model of an organism or community that the file does not name. It holds 12 reactions and 23 genes.

reaction | equation | compartment | EC | gene rule | PMID
glutathione:NADP+ oxidoreductase | H+ + NADPH + Oxidized glutathione → NADP+ + 2 Reduced glutathione | mitochondrion | - | trxr-2 | -
glutathione gamma-glutamylaminopeptidase | H2O + Reduced glutathione ⇌ L-Glutamate + Cys-Gly | cytosol | - | C53D5.5 or H14N18.4 or T03D8.6 or T19H12.6 or Y7A9A.1 or Y97E10AR.2 | -
L-cysteinylglycine dipeptidase | H2O + Cys-Gly → Glycine + L-Cysteine | cytosol | - | (lap-1 or lap-2) or T07F10.1 | -
L-glutamate:L-cysteine gamma-ligase (ADP-forming) | ATP + L-Glutamate + L-Cysteine → ADP + H+ + Phosphate + gamma-L-Glutamyl-L-cysteine | cytosol | - | gcs-1 or E01A2.1 | -
gamma-L-glutamyl-L-cysteine:glycine ligase (ADP-forming) | ATP + Glycine + gamma-L-Glutamyl-L-cysteine → ADP + H+ + Phosphate + Reduced glutathione | cytosol | - | gss-1 | -
glutathione:L-amino-acid 5-glutamyltransferase | L-Alanine + Reduced glutathione → Cys-Gly + 5-L-Glutamyl-L-alanine | cytosol | - | C53D5.5 or H14N18.4 or T03D8.6 or T19H12.6 or Y7A9A.1 or Y97E10AR.2 | -
(5-L-Glutamyl)-L-alanine 5-glutamyltransferase (cyclizing) | 5-L-Glutamyl-L-alanine → L-Alanine + 5-Oxoproline | cytosol | - | C44B7.7 | -
5-oxo-L-proline amidohydrolase (ATP-hydrolysing) | ATP + 2 H2O + 5-Oxoproline → ADP + H+ + Phosphate + L-Glutamate | cytosol | - | Y38F2AR.12 | -
glutathione:hydrogen-peroxide oxidoreductase | Hydrogen peroxide + 2 Reduced glutathione ⇌ 2 H2O + Oxidized glutathione | cytosol | - | gpx-1 or gpx-2 or gpx-3 or gpx-4 or gpx-5 or gpx-7 or gpx-8 | -
glutathione:NADP+ oxidoreductase | H+ + NADPH + Oxidized glutathione → NADP+ + 2 Reduced glutathione | cytosol | - | gsr-1 | -
glutathione dehydrogenase (ascorbate) | 2 Reduced glutathione + Dehydroascorbate → Oxidized glutathione + L-Ascorbate | cytosol | - | unknown gene | -
(5-L-Glutamyl)-L-cysteine 5-glutamyltransferase (cyclizing) | gamma-L-Glutamyl-L-cysteine → L-Cysteine + 5-Oxoproline | cytosol | - | C44B7.7 | -

Genes: C53D5.5, H14N18.4, T03D8.6, T19H12.6, Y7A9A.1, Y97E10AR.2, C44B7.7, Y38F2AR.12, gcs-1, E01A2.1, gss-1, lap-1, lap-2, T07F10.1, gsr-1, gpx-1, gpx-2, gpx-3, gpx-4, gpx-5, gpx-7, gpx-8, trxr-2